A KEGG organism pathway
Organism: Halorientalis pallida MBLA0170
Projected from a reference pathway through KEGG orthologs, so not all of it need apply to this organism.
Only part of this genome's gene assignments is listed here.

Reaction sequence 1 (genes listed for only part of it)
1) Glycine + NAD+ <=> ADP-5-ethyl-4-methylthiazole-2-carboxylate. Reaction R12026.
2) ADP-5-ethyl-4-methylthiazole-2-carboxylate <=> 2-(2-Carboxy-4-methylthiazol-5-yl)ethyl phosphate. Reaction R10711.
3) New starting compound: Aminoimidazole ribotide <=> 4-Amino-2-methyl-5-(phosphooxymethyl)pyrimidine. Reaction R03472.
4) 4-Amino-2-methyl-5-(phosphooxymethyl)pyrimidine <=> 4-Amino-5-hydroxymethyl-2-methylpyrimidine diphosphate. ATP + 4-Amino-2-methyl-5-(phosphooxymethyl)pyrimidine <=> ADP + 4-Amino-5-hydroxymethyl-2-methylpyrimidine diphosphate (R04509, EC 2.7.4.7). Catalysed by hydroxymethylpyrimidine kinase / phosphomethylpyrimidine kinase / thiamine-phosphate diphosphorylase: thiD (ACOZ4N_11535).
5) 4-Amino-5-hydroxymethyl-2-methylpyrimidine diphosphate + 2-(2-Carboxy-4-methylthiazol-5-yl)ethyl phosphate <=> Thiamin monophosphate. 4-Amino-5-hydroxymethyl-2-methylpyrimidine diphosphate + 2-(2-Carboxy-4-methylthiazol-5-yl)ethyl phosphate <=> Thiamin monophosphate + Diphosphate + CO2 (R10712, EC 2.5.1.3). Catalysed by hydroxymethylpyrimidine kinase / phosphomethylpyrimidine kinase / thiamine-phosphate diphosphorylase: thiD.
6) Thiamin monophosphate <=> Thiamin diphosphate. ATP + Thiamin monophosphate <=> ADP + Thiamin diphosphate (R00617, EC 2.7.4.16). Catalysed by thiamine-monophosphate kinase: thiL (ACOZ4N_17400).

Reaction sequence 2 (genes listed for only part of it)
1) 5-(2-Hydroxyethyl)-4-methylthiazole <=> 4-Methyl-5-(2-phosphooxyethyl)thiazole. Reaction R04448.
2) New starting compound: 4-Amino-5-hydroxymethyl-2-methylpyrimidine <=> 4-Amino-2-methyl-5-(phosphooxymethyl)pyrimidine. ATP + 4-Amino-5-hydroxymethyl-2-methylpyrimidine <=> ADP + 4-Amino-2-methyl-5-(phosphooxymethyl)pyrimidine (R03471, EC 2.7.1.49). Catalysed by hydroxymethylpyrimidine kinase / phosphomethylpyrimidine kinase / thiamine-phosphate diphosphorylase: thiD.
3) 4-Amino-2-methyl-5-(phosphooxymethyl)pyrimidine <=> 4-Amino-5-hydroxymethyl-2-methylpyrimidine diphosphate. Reaction R04509 (thiD), as in step 4 of reaction sequence 1.
4) 4-Amino-5-hydroxymethyl-2-methylpyrimidine diphosphate + 4-Methyl-5-(2-phosphooxyethyl)thiazole <=> Thiamin monophosphate. 4-Amino-5-hydroxymethyl-2-methylpyrimidine diphosphate + 4-Methyl-5-(2-phosphooxyethyl)thiazole <=> Diphosphate + Thiamin monophosphate (R03223, EC 2.5.1.3). Catalysed by hydroxymethylpyrimidine kinase / phosphomethylpyrimidine kinase / thiamine-phosphate diphosphorylase: thiD.

Reaction sequence 3 (genes listed for only part of it)
1) beta-D-Glucose 6-phosphate <=> D-Glucono-1,5-lactone 6-phosphate. Reaction R02736 or R10907.
2) D-Glucono-1,5-lactone 6-phosphate <=> 6-Phospho-D-gluconate. Reaction R02035.
3) 6-Phospho-D-gluconate <=> D-Ribulose 5-phosphate. 6-Phospho-D-gluconate + NADP+ <=> D-Ribulose 5-phosphate + CO2 + NADPH + H+ (R01528, EC 1.1.1.44). Catalysed by 6-phosphogluconate dehydrogenase: gnd (ACOZ4N_16895). Alternatively: 6-Phospho-D-gluconate + NAD+ <=> D-Ribulose 5-phosphate + CO2 + NADH + H+ (R10221, EC 1.1.1.343). Catalysed by 6-phosphogluconate dehydrogenase: gnd.

Further reactions
- Succinate <=> Succinyl-CoA. ATP + Succinate + CoA <=> ADP + Orthophosphate + Succinyl-CoA (R00405, EC 6.2.1.5). Catalysed by succinyl-CoA synthetase alpha subunit: sucD (ACOZ4N_03780); succinyl-CoA synthetase beta subunit: sucC (ACOZ4N_03785).
- D-Glyceraldehyde 3-phosphate <=> Glycerone phosphate (R01015, EC 5.3.1.1). Catalysed by triosephosphate isomerase (TIM): tpiA (ACOZ4N_05690).
- 6-(Hydroxymethyl)-7,8-dihydropterin <=> Dihydropteroate. 6-(Hydroxymethyl)-7,8-dihydropterin + 4-Aminobenzoate <=> Dihydropteroate + H2O (R03066, EC 2.5.1.15). Catalysed by dihydropteroate synthase: folP (ACOZ4N_06920).
- 6-Hydroxymethyl-7,8-dihydropterin diphosphate <=> Dihydropteroate. 6-Hydroxymethyl-7,8-dihydropterin diphosphate + 4-Aminobenzoate <=> Diphosphate + Dihydropteroate (R03067, EC 2.5.1.15). Catalysed by dihydropteroate synthase: folP.
- 5'-Phosphoribosyl-N-formylglycinamide <=> 2-(Formamido)-N1-(5'-phosphoribosyl)acetamidine. ATP + 5'-Phosphoribosyl-N-formylglycinamide + L-Glutamine + H2O <=> ADP + Orthophosphate + 2-(Formamido)-N1-(5'-phosphoribosyl)acetamidine + L-Glutamate (R04463, EC 6.3.5.3). Catalysed by phosphoribosylformylglycinamidine synthase subunit PurL: purL (ACOZ4N_08520).
- 2-(Formamido)-N1-(5'-phosphoribosyl)acetamidine <=> Aminoimidazole ribotide. ATP + 2-(Formamido)-N1-(5'-phosphoribosyl)acetamidine <=> ADP + Orthophosphate + Aminoimidazole ribotide (R04208, EC 6.3.3.1). Catalysed by phosphoribosylformylglycinamidine cyclo-ligase: purM (ACOZ4N_06005).
- (R)-Mevalonate <=> (R)-5-Phosphomevalonate. ATP + (R)-Mevalonate <=> ADP + (R)-5-Phosphomevalonate (R02245, EC 2.7.1.36). Catalysed by mevalonate kinase: mvk (ACOZ4N_04815).
- Phosphoenolpyruvate <=> Pyruvate. ATP + Pyruvate <=> ADP + Phosphoenolpyruvate (R00200, EC 2.7.1.40). Catalysed by pyruvate kinase: pyk (ACOZ4N_18480).
- 3-(Imidazol-4-yl)-2-oxopropyl phosphate <=> L-Histidinol phosphate. L-Histidinol phosphate + 2-Oxoglutarate <=> 3-(Imidazol-4-yl)-2-oxopropyl phosphate + L-Glutamate (R03243, EC 2.6.1.9). Catalysed by histidinol-phosphate aminotransferase: hisC (ACOZ4N_05715).
- L-Glutamyl-tRNA(Glu) <=> (S)-4-Amino-5-oxopentanoate. L-Glutamyl-tRNA(Glu) + NADPH + H+ <=> (S)-4-Amino-5-oxopentanoate + tRNA(Glu) + NADP+ (R04109, EC 1.2.1.70). Catalysed by glutamyl-tRNA reductase: hemA (ACOZ4N_19760).
- Glycine <=> Ammonia. Glycine + Tetrahydrofolate + NAD+ <=> 5,10-Methylenetetrahydrofolate + Ammonia + CO2 + NADH + H+ (R01221, EC 1.4.1.27). Catalysed by dihydrolipoyl dehydrogenase: lpdA (ACOZ4N_16265).
- (2S,4S)-4-Hydroxy-2,3,4,5-tetrahydrodipicolinate <=> 2,3,4,5-Tetrahydrodipicolinate. 2,3,4,5-Tetrahydrodipicolinate + NAD+ + H2O <=> (2S,4S)-4-Hydroxy-2,3,4,5-tetrahydrodipicolinate + NADH + H+ (R04198, EC 1.17.1.8). Catalysed by 4-hydroxy-tetrahydrodipicolinate reductase: dapB (ACOZ4N_09715).
- (2S,4S)-4-Hydroxy-2,3,4,5-tetrahydrodipicolinate <=> 2,3,4,5-Tetrahydrodipicolinate. 2,3,4,5-Tetrahydrodipicolinate + NADP+ + H2O <=> (2S,4S)-4-Hydroxy-2,3,4,5-tetrahydrodipicolinate + NADPH + H+ (R04199, EC 1.17.1.8). Catalysed by 4-hydroxy-tetrahydrodipicolinate reductase: dapB.
- LL-2,6-Diaminoheptanedioate <=> meso-2,6-Diaminoheptanedioate (R02735, EC 5.1.1.7). Catalysed by diaminopimelate epimerase: dapF (ACOZ4N_09700).
- UDP-glucose <=> UDP-glucuronate. UDP-glucose + H2O + 2 NAD+ <=> UDP-glucuronate + 2 NADH + 2 H+ (R00286, EC 1.1.1.22). Catalysed by UDPglucose 6-dehydrogenase: aglM (ACOZ4N_17820).
- Enzyme N6-(dihydrolipoyl)lysine <=> Enzyme N6-(lipoyl)lysine. Enzyme N6-(dihydrolipoyl)lysine + NAD+ <=> Enzyme N6-(lipoyl)lysine + NADH + H+ (R07618, EC 1.8.1.4). Catalysed by dihydrolipoyl dehydrogenase: lpdA.
- 7-Carboxy-7-carbaguanine <=> 7-Cyano-7-carbaguanine. 2 ATP + Ammonia + 7-Carboxy-7-carbaguanine <=> 2 AMP + 2 Diphosphate + 7-Cyano-7-carbaguanine (R09978, EC 6.3.4.20). Catalysed by 7-cyano-7-deazaguanine synthase: queC (ACOZ4N_14265).
- Orotate + 5-Phospho-alpha-D-ribose 1-diphosphate <=> Orotidine 5'-phosphate. Orotidine 5'-phosphate + Diphosphate <=> Orotate + 5-Phospho-alpha-D-ribose 1-diphosphate (R01870, EC 2.4.2.10). Catalysed by orotate phosphoribosyltransferase: pyrE (ACOZ4N_14950).
- (2S)-Lactyl-2-diphospho-5'-guanosine + 7,8-Didemethyl-8-hydroxy-5-deazariboflavin <=> Coenzyme F420-0. 7,8-Didemethyl-8-hydroxy-5-deazariboflavin + (2S)-Lactyl-2-diphospho-5'-guanosine <=> Coenzyme F420-0 + GMP (R09398, EC 2.7.8.28). Catalysed by LPPG:FO 2-phospho-L-lactate transferase: cofD (ACOZ4N_03965).
- L-Threonine <=> 2-Oxobutanoate. L-Threonine <=> 2-Oxobutanoate + Ammonia (R00996, EC 4.3.1.19). Catalysed by threonine dehydratase: ilvA (ACOZ4N_13090).
- dTMP <=> dTDP. ATP + dTMP <=> ADP + dTDP (R02094, EC 2.7.4.9). Catalysed by dTMP kinase: tmk (ACOZ4N_18165).
- L-Tyrosine <=> Tyramine. L-Tyrosine <=> Tyramine + CO2 (R00736, EC 4.1.1.25). Catalysed by tyrosine decarboxylase / aspartate 1-decarboxylase: mfnA (ACOZ4N_10580).
- L-Tyrosine <=> 3-(4-Hydroxyphenyl)pyruvate. L-Tyrosine + 2-Oxoglutarate <=> 3-(4-Hydroxyphenyl)pyruvate + L-Glutamate (R00734, EC 2.6.1.9). Catalysed by histidinol-phosphate aminotransferase: hisC.
- L-Aspartate <=> beta-Alanine. L-Aspartate <=> beta-Alanine + CO2 (R00489, EC 4.1.1.11). Catalysed by tyrosine decarboxylase / aspartate 1-decarboxylase: mfnA.
- L-Serine <=> Pyruvate. L-Serine <=> Pyruvate + Ammonia (R00220, EC 4.3.1.19). Catalysed by threonine dehydratase: ilvA.
- IMP <=> Xanthosine 5'-phosphate. IMP + NAD+ + H2O <=> Xanthosine 5'-phosphate + NADH + H+ (R01130, EC 1.1.1.205). Catalysed by IMP dehydrogenase: guaB (ACOZ4N_05615).
- Dihydrolipoylprotein <=> Lipoylprotein. Dihydrolipoylprotein + NAD+ <=> Lipoylprotein + NADH + H+ (R03815, EC 1.8.1.4). Catalysed by dihydrolipoyl dehydrogenase: lpdA.
- O-Phospho-L-serine <=> L-Serine. O-Phospho-L-serine + H2O <=> L-Serine + Orthophosphate (R00582, EC 3.1.3.3). Catalysed by phosphoserine phosphatase: serB (ACOZ4N_13790).
- Phenylpyruvate <=> L-Phenylalanine. L-Phenylalanine + 2-Oxoglutarate <=> Phenylpyruvate + L-Glutamate (R00694, EC 2.6.1.9). Catalysed by histidinol-phosphate aminotransferase: hisC.
- Ubiquinone + NADH + H+ => Ubiquinol + NAD+. Ubiquinone + NADH + H+ + 4 H+ <=> Ubiquinol + NAD+ + 4 H+ (R11945, EC 7.1.1.2). Catalysed by NADH-quinone oxidoreductase subunit L: nuoL (ACOZ4N_08370).
- D-Ribose 5-phosphate + D-Glyceraldehyde 3-phosphate + L-Glutamine <=> Pyridoxal phosphate. D-Ribose 5-phosphate + D-Glyceraldehyde 3-phosphate + L-Glutamine <=> Pyridoxal phosphate + L-Glutamate + 3 H2O + Orthophosphate (R10089, EC 4.3.3.6). Catalysed by pyridoxal 5'-phosphate synthase pdxS subunit: pdxS (ACOZ4N_19855).
- 2-Oxoadipate <=> Glutaryl-CoA. 2-Oxoadipate + CoA + NAD+ <=> Glutaryl-CoA + CO2 + NADH + H+ (R01933, EC 1.2.1.-). Catalysed by dihydrolipoyl dehydrogenase: lpdA.
- Pyruvate <=> Acetyl-CoA. Pyruvate + CoA + NAD+ <=> Acetyl-CoA + CO2 + NADH + H+ (R00209, EC 1.2.1.104). Catalysed by dihydrolipoyl dehydrogenase: lpdA.
- Phosphoenolpyruvate <=> Pyruvate. Nucleoside triphosphate + Pyruvate <=> NDP + Phosphoenolpyruvate (R02320, EC 2.7.1.40). Catalysed by pyruvate kinase: pyk.
- Enolpyruvoyl-2-diphospho-5'-guanosine <=> Dehydro coenzyme F420-0. Enolpyruvoyl-2-diphospho-5'-guanosine + 7,8-Didemethyl-8-hydroxy-5-deazariboflavin <=> GMP + Dehydro coenzyme F420-0 (R12648, EC 2.7.8.28). Catalysed by LPPG:FO 2-phospho-L-lactate transferase: cofD.
- 2-Oxoglutarate <=> Succinyl-CoA. 2-Oxoglutarate + CoA + NAD+ <=> Succinyl-CoA + CO2 + NADH + H+ (R08549, EC 1.2.1.105). Catalysed by dihydrolipoyl dehydrogenase: lpdA.
- Itaconate <=> Itaconyl-CoA. ATP + Itaconate + CoA <=> ADP + Orthophosphate + Itaconyl-CoA (R02404, EC 6.2.1.5). Catalysed by succinyl-CoA synthetase alpha subunit: sucD; succinyl-CoA synthetase beta subunit: sucC.
- GDP <=> GTP. GTP + Pyruvate <=> GDP + Phosphoenolpyruvate (R00430, EC 2.7.1.40). Catalysed by pyruvate kinase: pyk.
- AMP <=> Adenine. AMP + Diphosphate <=> Adenine + 5-Phospho-alpha-D-ribose 1-diphosphate (R00190, EC 2.4.2.7). Catalysed by adenine phosphoribosyltransferase: hpt (ACOZ4N_08665).
- dATP <=> dADP. dATP + Pyruvate <=> dADP + Phosphoenolpyruvate (R01138, EC 2.7.1.40). Catalysed by pyruvate kinase: pyk.
- 1-(5'-Phosphoribosyl)-5-amino-4-imidazolecarboxamide <=> 5-Amino-4-imidazolecarboxyamide. 1-(5'-Phosphoribosyl)-5-amino-4-imidazolecarboxamide + Diphosphate <=> 5-Amino-4-imidazolecarboxyamide + 5-Phospho-alpha-D-ribose 1-diphosphate (R04378, EC 2.4.2.7). Catalysed by adenine phosphoribosyltransferase: hpt.
- dUDP <=> dUMP. ATP + dUMP <=> ADP + dUDP (R02098, EC 2.7.4.9). Catalysed by dTMP kinase: tmk.
- dGDP <=> dGTP. dGTP + Pyruvate <=> dGDP + Phosphoenolpyruvate (R01858, EC 2.7.1.40). Catalysed by pyruvate kinase: pyk.
- Urea <=> HCO3-. Urea + 2 H2O <=> HCO3- + 2 Ammonia (R13420, EC 3.5.1.5). Catalysed by urease subunit alpha: ureC (ACOZ4N_01770).
- Glutaminyl-tRNA <=> L-Glutamyl-tRNA(Gln). Glutaminyl-tRNA + L-Glutamate + Orthophosphate + ADP <=> L-Glutamyl-tRNA(Gln) + L-Glutamine + ATP + H2O (R03905, EC 6.3.5.7). Catalysed by aspartyl-tRNA(Asn)/glutamyl-tRNA(Gln) amidotransferase subunit B: gatB (ACOZ4N_10505); glutamyl-tRNA(Gln) amidotransferase subunit E: gatE (ACOZ4N_06900).

Name of this pathway: Metabolic pathways - Halorientalis pallida MBLA0170
KEGG pathway hpal01100
Class: Pathway map

Modules complete in this genome
- De novo purine biosynthesis, PRPP + glutamine => IMP (M00048)
- Isoleucine biosynthesis, threonine => 2-oxobutanoate => isoleucine (M00570)
- C5 isoprenoid biosynthesis, mevalonate pathway, archaea (M00849)
- Thiamine biosynthesis, archaea, AIR (+ NAD+) => TMP/TPP (M00896)
